NAD de novo biosynthesis I (from aspartate) in Ectocarpus
Subsystem of phaeogem Ectocarpus sp6 SP, a genome-scale metabolic model of Ectocarpus. It holds 6 reactions and 10 genes.

- L-aspartate + dioxygen -> H+ + 2-iminosuccinate + hydrogen peroxide in the cytosol. L-aspartate oxidase, encoded by Ecto_sp6_S_contig6_14709_1.
- 2-iminosuccinate + glycerone phosphate -> quinolinate + 2 H2O + phosphate in the cytosol. quinolinate synthase, encoded by Ecto_sp6_S_contig42_12046_1.
- 5-phospho-α-D-ribose 1-diphosphate + quinolinate + 2 H+ -> β-nicotinate D-ribonucleotide + diphosphate + CO2 in the cytosol. Nicotinate-nucleotide:pyrophosphate phosphoribosyltransferase, encoded by (Ecto_sp6_S_contig263_8068_1 and Ecto_sp6_S_contig3_8855_1) or (Ecto_sp6_S_contig3_8951_1) or (Ecto_sp6_S_contig49_13041_1).
- β-nicotinate D-ribonucleotide + ATP + H+ -> nicotinate adenine dinucleotide + diphosphate in the cytosol. ATP:nicotinamide-nucleotide adenylyltransferase, encoded by (Ecto_sp6_S_contig51_13655_1) or (Ecto_sp6_S_contig100_743_1) or (Ecto_sp6_S_contig25_7593_1).
- ATP + nicotinate adenine dinucleotide + L-glutamine + H2O -> H+ + L-glutamate + AMP + diphosphate + NAD+ in the cytosol. Deamido-NAD+:L-glutamine amido-ligase (AMP-forming), encoded by Ecto_sp6_S_contig9_18245_1.
- ammonium + ATP + nicotinate adenine dinucleotide -> H+ + AMP + diphosphate + NAD+ in the cytosol. NAD+ synthase, encoded by Ecto_sp6_S_contig9_18245_1.